# Cardiolipin Biosynthesis CL(10:0/i-15:0/17:0/21:0) (PW183103)

Organism: Homo sapiens
Category: Metabolic

## Summary
Cardiolipin (CL) is an important component of the inner mitochondrial membrane where it constitutes about 20% of the total lipid composition. It is essential for the optimal function of numerous enzymes that are involved in mitochondrial energy metabolism (Wikipedia). Cardiolipin biosynthesis occurs mainly in the mitochondria, but there also exists an alternative synthesis route for CDP-diacylglycerol that takes place in the endoplasmic reticulum. This second route may supplement this pathway. All membrane-localized enzymes are coloured dark green in the image. First, dihydroxyacetone phosphate (or glycerone phosphate) from glycolysis is used by the cytosolic enzyme glycerol-3-phosphate dehydrogenase [NAD(+)] to synthesize sn-glycerol 3-phosphate. Second, the mitochondrial outer membrane enzyme glycerol-3-phosphate acyltransferase esterifies an acyl-group to the sn-1 position of sn-glycerol 3-phosphate to form 1-acyl-sn-glycerol 3-phosphate (lysophosphatidic acid or LPA). Third, the enzyme 1-acyl-sn-glycerol-3-phosphate acyltransferase converts LPA into phosphatidic acid (PA or 1,2-diacyl-sn-glycerol 3-phosphate) by esterifying an acyl-group to the sn-2 position of the glycerol backbone. PA is then transferred to the inner mitochondrial membrane to continue cardiolipin synthesis. Fourth, magnesium-dependent phosphatidate cytidylyltransferase catalyzes the conversion of PA into CDP-diacylglycerol. Fifth, CDP-diacylglycerol--glycerol-3-phosphate 3-phosphatidyltransferase synthesizes phosphatidylglycerophosphate (PGP). Sixth, phosphatidylglycerophosphatase and protein-tyrosine phosphatase dephosphorylates PGP to form phosphatidylglycerol (PG). Last, cardiolipin synthase catalyzes the synthesis of cardiolipin by transferring a phosphatidyl group from a second CDP-diacylglycerol to PG. It requires a divalent metal cation cofactor.

## References
PMID 16678169, PMID 21173190, PMID 22409430, PMID 16460752